KBase model GCF_001543265.1: Nitrogen metabolism
Organism: Pseudomonas fragi
3 reactions and 5 genes.
The model file names no subsystems; reactions are grouped by the subsystem or pathway that their identifiers have in BiGG, VMH, KEGG or MetaCyc, so a group may be only a fragment of its pathway.

reaction | equation | compartment | EC | gene rule | PMID
carbonate hydro-lyase (carbon-dioxide-forming) | H+ + H2CO3 <-> H2O + CO2 | cytosol | 4.2.1.1 | AV641_RS09625 and AV641_RS19985 and AV641_RS19280 and AV641_RS00645 | -
nitric oxide, NAD(P)H2:oxygen oxidoreductase | NADH + 2 O2 + 2 NO <-> NAD + H+ + 2 Nitrate | cytosol | 1.14.12.17 | AV641_RS04285 | -
nitric oxide, NADPH2:oxygen oxidoreductase | NADPH + 2 O2 + 2 NO <-> NADP + H+ + 2 Nitrate | cytosol | 1.14.12.17 | AV641_RS04285 | -